One subsystem of IAI1 (PaulineGHG/aucomana), a genome-scale metabolic model of an organism or community that the file does not name: 7 reactions and 10 genes.

reaction | equation | compartment | EC | gene rule | PMID
anaerobic ribonucleoside-triphosphate reductase | formate + CTP + H+ → dCTP + H2O + CO2 | cytosol | - | ECIAI1_4470 | -
2'-deoxycytidine 5'-triphosphate deaminase | H+ + dCTP + H2O → ammonium + dUTP | cytosol | - | ECIAI1_2141 | -
deoxyuridinetriphosphatase | dUTP + H2O → H+ + dUMP + diphosphate | cytosol | - | ECIAI1_3811 | -
thymidylate synthetase | a 5,10-methylenetetrahydrofolate + dUMP → dTMP + a 7,8-dihydrofolate | cytosol | - | (ECIAI1_4041) or (ECIAI1_2935) | -
thymidylate kinase | ATP + dTMP → ADP + dTDP | cytosol | - | (ECIAI1_1132) or (ECIAI1_1133) or (ECIAI1_1115) or (ECIAI1_1079) | -
multifunctional nucleoside diphosphate kinase and apyrimidinic endonuclease and 3'-phosphodiesterase | dTDP + ATP → dTTP + ADP | cytosol | - | ECIAI1_2570 | -
anaerobic ribonucleoside-triphosphate reductase | formate + UTP + H+ → dUTP + H2O + CO2 | cytosol | - | ECIAI1_4470 | -

Genes: ECIAI1_2141, ECIAI1_2570, ECIAI1_1132, ECIAI1_1133, ECIAI1_1115, ECIAI1_1079, ECIAI1_3811, ECIAI1_4470, ECIAI1_4041, ECIAI1_2935

Subsystem: pyrimidine deoxyribonucleotides de novo biosynthesis II